Pathway: Biosynthesis of cofactors - Legionella spiritensis
KEGG pathway lss01240
Organism: Legionella spiritensis (Prokaryotes > Bacteria > other Gammaproteobacteria > Legionella)
Projected from a reference pathway through KEGG orthologs, so not all of it need apply to this organism.
Class: Pathway map

Heme biosynthesis, plants and bacteria, glutamate => heme (module M00121, complete in this genome)
1. L-Glutamate => L-Glutamyl-tRNA(Glu). tRNA(Glu) + L-Glutamate + ATP <=> L-Glutamyl-tRNA(Glu) + Diphosphate + AMP (R05578, EC 6.1.1.17). Catalysed by glutamyl-tRNA synthetase: gltX (NCTC12082_01115).
2. L-Glutamyl-tRNA(Glu) => (S)-4-Amino-5-oxopentanoate. L-Glutamyl-tRNA(Glu) + NADPH + H+ <=> (S)-4-Amino-5-oxopentanoate + tRNA(Glu) + NADP+ (R04109, EC 1.2.1.70). Catalysed by glutamyl-tRNA reductase: hemA (NCTC12082_01187).
3. (S)-4-Amino-5-oxopentanoate => 5-Aminolevulinate. 5-Aminolevulinate <=> (S)-4-Amino-5-oxopentanoate (R02272, EC 5.4.3.8). Catalysed by glutamate-1-semialdehyde 2,1-aminomutase: hemL (NCTC12082_00613).
4. 5-Aminolevulinate => Porphobilinogen. 2 5-Aminolevulinate <=> Porphobilinogen + 2 H2O (R00036, EC 4.2.1.24). Catalysed by porphobilinogen synthase: hemB (NCTC12082_01022).
5. Porphobilinogen => Hydroxymethylbilane. 4 Porphobilinogen + H2O <=> Hydroxymethylbilane + 4 Ammonia (R00084, EC 2.5.1.61). Catalysed by hydroxymethylbilane synthase: hemC (NCTC12082_01517).
6. Hydroxymethylbilane => Uroporphyrinogen III. Hydroxymethylbilane <=> Uroporphyrinogen III + H2O (R03165, EC 4.2.1.75). Catalysed by uroporphyrinogen-III synthase: NCTC12082_01518.
7. Uroporphyrinogen III => Coproporphyrinogen III. Uroporphyrinogen III <=> Coproporphyrinogen III + 4 CO2 (R03197, EC 4.1.1.37). Catalysed by uroporphyrinogen decarboxylase: hemE (NCTC12082_02751).
8. Coproporphyrinogen III => Protoporphyrinogen IX. Coproporphyrinogen III + Oxygen <=> Protoporphyrinogen IX + 2 CO2 + 2 H2O (R03220, EC 1.3.3.3). Catalysed by coproporphyrinogen III oxidase: hemF (NCTC12082_00171).
9. Protoporphyrinogen IX => Protoporphyrin. Protoporphyrinogen IX + 3 Acceptor <=> Protoporphyrin + 3 Reduced acceptor (R12605, EC 1.3.99.-). Catalysed by protoporphyrinogen IX oxidase: NCTC12082_00615.
10. Protoporphyrin => Heme. Protoporphyrin + Fe2+ <=> Heme + 2 H+ (R00310, EC 4.98.1.1). Catalysed by protoporphyrin/coproporphyrin ferrochelatase: hemH (NCTC12082_01241).

Pimeloyl-ACP biosynthesis, BioC-BioH pathway, malonyl-ACP => pimeloyl-ACP (module M00572, complete in this genome)
1. Malonyl-[acyl-carrier protein] => Malonyl-[acp] methyl ester. S-Adenosyl-L-methionine + Malonyl-[acyl-carrier protein] <=> S-Adenosyl-L-homocysteine + Malonyl-[acp] methyl ester (R09543, EC 2.1.1.197). Catalysed by malonyl-CoA O-methyltransferase: bioC_2 (NCTC12082_01183).
2. Malonyl-[acp] methyl ester => 3-Ketoglutaryl-[acp] methyl ester. Malonyl-[acp] methyl ester + Malonyl-[acyl-carrier protein] <=> 3-Ketoglutaryl-[acp] methyl ester + CO2 + Acyl-carrier protein (R10115, EC 2.3.1.179, 2.3.1.41). Catalysed by 3-oxoacyl-[acyl-carrier-protein] synthase I: fabFn (NCTC12082_02410); 3-oxoacyl-[acyl-carrier-protein] synthase II: fabB_1 (NCTC12082_00475), fabB_2 (NCTC12082_02152), fabF (NCTC12082_02409).
3. 3-Ketoglutaryl-[acp] methyl ester => 3-Hydroxyglutaryl-[acp] methyl ester. 3-Ketoglutaryl-[acp] methyl ester + NADPH + H+ <=> 3-Hydroxyglutaryl-[acp] methyl ester + NADP+ (R10116, EC 1.1.1.100). Catalysed by 3-oxoacyl-[acyl-carrier protein] reductase: fabG_1 (NCTC12082_00473), fabG_8 (NCTC12082_02994).
4. 3-Hydroxyglutaryl-[acp] methyl ester => Enoylglutaryl-[acp] methyl ester. 3-Hydroxyglutaryl-[acp] methyl ester <=> Enoylglutaryl-[acp] methyl ester + H2O (R10117, EC 4.2.1.59). Catalysed by 3-hydroxyacyl-[acyl-carrier-protein] dehydratase: fabZ (NCTC12082_02683).
5. Enoylglutaryl-[acp] methyl ester => Glutaryl-[acp] methyl ester. Enoylglutaryl-[acp] methyl ester + NADPH + H+ <=> Glutaryl-[acp] methyl ester + NADP+ (R10118, EC 1.3.1.10). Catalysed by enoyl-[acyl-carrier protein] reductase I: fabI_1 (NCTC12082_01706), fabI_2 (NCTC12082_02804).
6. Glutaryl-[acp] methyl ester => 3-Ketopimeloyl-[acp] methyl ester. Glutaryl-[acp] methyl ester + Malonyl-[acyl-carrier protein] <=> 3-Ketopimeloyl-[acp] methyl ester + CO2 + Acyl-carrier protein (R10119, EC 2.3.1.179, 2.3.1.41). Catalysed by 3-oxoacyl-[acyl-carrier-protein] synthase I: fabFn; 3-oxoacyl-[acyl-carrier-protein] synthase II: fabB_1, fabB_2, fabF.
7. 3-Ketopimeloyl-[acp] methyl ester => 3-Hydroxypimeloyl-[acp] methyl ester. 3-Ketopimeloyl-[acp] methyl ester + NADPH + H+ <=> 3-Hydroxypimeloyl-[acp] methyl ester + NADP+ (R10120, EC 1.1.1.100). Catalysed by 3-oxoacyl-[acyl-carrier protein] reductase: fabG_1, fabG_8.
8. 3-Hydroxypimeloyl-[acp] methyl ester => Enoylpimeloyl-[acp] methyl ester. 3-Hydroxypimeloyl-[acp] methyl ester <=> Enoylpimeloyl-[acp] methyl ester + H2O (R10121, EC 4.2.1.59). Catalysed by 3-hydroxyacyl-[acyl-carrier-protein] dehydratase: fabZ.
9. Enoylpimeloyl-[acp] methyl ester => Pimeloyl-[acyl-carrier protein] methyl ester. Enoylpimeloyl-[acp] methyl ester + NADPH + H+ <=> Pimeloyl-[acyl-carrier protein] methyl ester + NADP+ (R10122, EC 1.3.1.10). Catalysed by enoyl-[acyl-carrier protein] reductase I: fabI_1, fabI_2.
10. Pimeloyl-[acyl-carrier protein] methyl ester => Pimeloyl-[acyl-carrier protein]. Pimeloyl-[acyl-carrier protein] methyl ester + H2O <=> Pimeloyl-[acyl-carrier protein] + Methanol (R09725, EC 3.1.1.85). Catalysed by pimeloyl-[acyl-carrier protein] methyl ester esterase: bioH_1 (NCTC12082_00522).

Ubiquinone biosynthesis, prokaryotes, chorismate (+ polyprenyl-PP) => ubiquinol (module M00117, complete in this genome)
1. Chorismate <=> 4-Hydroxybenzoate. 4-Hydroxybenzoate + Pyruvate <=> Chorismate (R01302, EC 4.1.3.40). Catalysed by chorismate lyase: ubiC (NCTC12082_00425).
2. 4-Hydroxybenzoate + all-trans-Polyprenyl diphosphate => 4-Hydroxy-3-polyprenylbenzoate. all-trans-Polyprenyl diphosphate + 4-Hydroxybenzoate <=> 4-Hydroxy-3-polyprenylbenzoate + Diphosphate (R05000, EC 2.5.1.39). Catalysed by 4-hydroxybenzoate polyprenyltransferase: ubiA (NCTC12082_00426).
3. 4-Hydroxy-3-polyprenylbenzoate => 2-Polyprenylphenol. 2-Polyprenylphenol + CO2 <=> 4-Hydroxy-3-polyprenylbenzoate (R04985, EC 4.1.1.98). Catalysed by 4-hydroxy-3-polyprenylbenzoate decarboxylase: ubiD (NCTC12082_01980); flavin prenyltransferase: ubiX (NCTC12082_01765).
4. 2-Polyprenylphenol => 2-Polyprenyl-6-hydroxyphenol. 2-Polyprenylphenol + NADPH + H+ + Oxygen <=> 2-Polyprenyl-6-hydroxyphenol + NADP+ + H2O (R08768, EC 1.14.13.240). Catalysed by 2-polyprenylphenol 6-hydroxylase: ubiH_1 (NCTC12082_02096).
5. 2-Polyprenyl-6-hydroxyphenol => 2-Polyprenyl-6-methoxyphenol. 2-Polyprenyl-6-hydroxyphenol + S-Adenosyl-L-methionine <=> 2-Polyprenyl-6-methoxyphenol + S-Adenosyl-L-homocysteine (R08769, EC 2.1.1.222). Catalysed by 2-polyprenyl-6-hydroxyphenyl methylase / 3-demethylubiquinone-9 3-methyltransferase: ubiG (NCTC12082_00827).
6. 2-Polyprenyl-6-methoxyphenol => 2-Methoxy-6-all-trans-polyprenyl-1,4-benzoquinol. 2-Polyprenyl-6-methoxyphenol + Oxygen <=> 2-Methoxy-6-all-trans-polyprenyl-1,4-benzoquinol + H2O (R12658, EC 1.14.13.-). Catalysed by 2-octaprenyl-6-methoxyphenol hydroxylase: ubiH_2 (NCTC12082_02097).
7. 2-Methoxy-6-all-trans-polyprenyl-1,4-benzoquinol => 5-Methoxy-2-methyl-3-(all-trans-polyprenyl)benzene-1,4-diol. S-Adenosyl-L-methionine + 2-Methoxy-6-all-trans-polyprenyl-1,4-benzoquinol <=> S-Adenosyl-L-homocysteine + 5-Methoxy-2-methyl-3-(all-trans-polyprenyl)benzene-1,4-diol (R09737, EC 2.1.1.201). Catalysed by demethylmenaquinone methyltransferase / 2-methoxy-6-polyprenyl-1,4-benzoquinol methylase: ubiE_1 (NCTC12082_02068).
8. 5-Methoxy-2-methyl-3-(all-trans-polyprenyl)benzene-1,4-diol => 3-Demethylubiquinol. 5-Methoxy-2-methyl-3-(all-trans-polyprenyl)benzene-1,4-diol + Reduced acceptor + Oxygen <=> 3-Demethylubiquinol + Acceptor + H2O (R12067, EC 1.14.99.60). Catalysed by 3-demethoxyubiquinol 3-hydroxylase: coq7 (NCTC12082_02055).
9. 3-Demethylubiquinol => Ubiquinol. S-Adenosyl-L-methionine + 3-Demethylubiquinol <=> S-Adenosyl-L-homocysteine + Ubiquinol (R12657, EC 2.1.1.64). Catalysed by 2-polyprenyl-6-hydroxyphenyl methylase / 3-demethylubiquinone-9 3-methyltransferase: ubiG.

Tetrahydrofolate biosynthesis, GTP => THF (module M00126, complete in this genome)
1. GTP => Formamidopyrimidine nucleoside triphosphate. GTP + H2O <=> Formamidopyrimidine nucleoside triphosphate (R00428, EC 3.5.4.16). Catalysed by GTP cyclohydrolase IA: folE (NCTC12082_01824).
2. Formamidopyrimidine nucleoside triphosphate => 2,5-Diaminopyrimidine nucleoside triphosphate. Formamidopyrimidine nucleoside triphosphate + H2O <=> 2,5-Diaminopyrimidine nucleoside triphosphate + Formate (R05046, EC 3.5.4.16). Catalysed by GTP cyclohydrolase IA: folE.
3. 2,5-Diaminopyrimidine nucleoside triphosphate <=> 2,5-Diamino-6-(5'-triphosphoryl-3',4'-trihydroxy-2'-oxopentyl)-amino-4-oxopyrimidine (R05048, EC 3.5.4.16). Catalysed by GTP cyclohydrolase IA: folE.
4. 2,5-Diamino-6-(5'-triphosphoryl-3',4'-trihydroxy-2'-oxopentyl)-amino-4-oxopyrimidine => 7,8-Dihydroneopterin 3'-triphosphate. 7,8-Dihydroneopterin 3'-triphosphate + H2O <=> 2,5-Diamino-6-(5'-triphosphoryl-3',4'-trihydroxy-2'-oxopentyl)-amino-4-oxopyrimidine (R04639, EC 3.5.4.16). Catalysed by GTP cyclohydrolase IA: folE.
5. 7,8-Dihydroneopterin 3'-triphosphate => Dihydroneopterin phosphate. 7,8-Dihydroneopterin 3'-triphosphate + H2O <=> Dihydroneopterin phosphate + Diphosphate (R04638, EC 3.6.1.67). Catalysed by dihydroneopterin triphosphate pyrophosphohydrolase: NCTC12082_00243.
6. Dihydroneopterin phosphate => 7,8-Dihydroneopterin. Reaction R04621. No gene is listed for this step.
7. 7,8-Dihydroneopterin => 6-(Hydroxymethyl)-7,8-dihydropterin. 7,8-Dihydroneopterin <=> Glycolaldehyde + 6-(Hydroxymethyl)-7,8-dihydropterin (R03504, EC 4.1.2.25). Catalysed by 7,8-dihydroneopterin aldolase/epimerase/oxygenase: folB (NCTC12082_02747).
8. 6-(Hydroxymethyl)-7,8-dihydropterin => 6-Hydroxymethyl-7,8-dihydropterin diphosphate. ATP + 6-(Hydroxymethyl)-7,8-dihydropterin <=> AMP + 6-Hydroxymethyl-7,8-dihydropterin diphosphate (R03503, EC 2.7.6.3). Catalysed by 2-amino-4-hydroxy-6-hydroxymethyldihydropteridine diphosphokinase: folK (NCTC12082_00618).
9. From the product of step 7: 6-(Hydroxymethyl)-7,8-dihydropterin => Dihydropteroate. 6-(Hydroxymethyl)-7,8-dihydropterin + 4-Aminobenzoate <=> Dihydropteroate + H2O (R03066, EC 2.5.1.15). Catalysed by dihydropteroate synthase: folP (NCTC12082_01852).
10. From the product of step 8: 6-Hydroxymethyl-7,8-dihydropterin diphosphate => Dihydropteroate. 6-Hydroxymethyl-7,8-dihydropterin diphosphate + 4-Aminobenzoate <=> Diphosphate + Dihydropteroate (R03067, EC 2.5.1.15). Catalysed by dihydropteroate synthase: folP.
11. Dihydropteroate => Dihydrofolate. ATP + Dihydropteroate + L-Glutamate <=> ADP + Orthophosphate + Dihydrofolate (R02237, EC 6.3.2.12, 6.3.2.17). Catalysed by dihydrofolate synthase / folylpolyglutamate synthase: folC (NCTC12082_00577).
12. Dihydrofolate <=> Tetrahydrofolate. Tetrahydrofolate + NAD+ <=> Dihydrofolate + NADH + H+ (R00936, EC 1.5.1.3). Catalysed by dihydrofolate reductase: folA (NCTC12082_02293). Alternatively: Tetrahydrofolate + NADP+ <=> Dihydrofolate + NADPH + H+ (R00939, EC 1.5.1.3). Catalysed by dihydrofolate reductase: folA.

Pyrimidine ribonucleotide biosynthesis, UMP => UDP/UTP,CDP/CTP (module M00052, complete in this genome)
1. UMP <=> UDP. ATP + UMP <=> ADP + UDP (R00158, EC 2.7.4.22). Catalysed by uridylate kinase: pyrH (NCTC12082_00840).
2. UDP <=> UTP. ATP + UDP <=> ADP + UTP (R00156, EC 2.7.4.6). Catalysed by nucleoside-diphosphate kinase: ndk (NCTC12082_00731).
3. UTP => CTP. ATP + UTP + Ammonia <=> ADP + Orthophosphate + CTP (R00571, EC 6.3.4.2). Catalysed by CTP synthase: pyrG (NCTC12082_00897). Alternatively: ATP + UTP + L-Glutamine + H2O <=> ADP + Orthophosphate + CTP + L-Glutamate (R00573, EC 6.3.4.2). Catalysed by CTP synthase: pyrG.
4. CTP <=> CDP. ATP + CDP <=> ADP + CTP (R00570, EC 2.7.4.6). Catalysed by nucleoside-diphosphate kinase: ndk.

NAD biosynthesis, aspartate => quinolinate => NAD (module M00115, complete in this genome)
1. L-Aspartate => Iminoaspartate. L-Aspartate + Oxygen <=> Iminoaspartate + Hydrogen peroxide (R00481, EC 1.4.3.16). Catalysed by L-aspartate oxidase: nadB (NCTC12082_00775).
2. Iminoaspartate => Quinolinate. Quinolinate + 2 H2O + Orthophosphate <=> Iminoaspartate + Glycerone phosphate (R04292, EC 2.5.1.72). Catalysed by quinolinate synthase: nadA (NCTC12082_00776).
3. Quinolinate => Nicotinate D-ribonucleotide. Nicotinate D-ribonucleotide + Diphosphate + CO2 <=> Quinolinate + 5-Phospho-alpha-D-ribose 1-diphosphate (R03348, EC 2.4.2.19). Catalysed by nicotinate-nucleotide pyrophosphorylase (carboxylating): nadC (NCTC12082_00771).
4. Nicotinate D-ribonucleotide => Deamino-NAD+. ATP + Nicotinate D-ribonucleotide <=> Diphosphate + Deamino-NAD+ (R03005, EC 2.7.7.18). Catalysed by nicotinate-nucleotide adenylyltransferase: nadD (NCTC12082_00573).
5. Deamino-NAD+ => NAD+. ATP + Deamino-NAD+ + L-Glutamine + H2O <=> AMP + Diphosphate + NAD+ + L-Glutamate (R00257, EC 6.3.5.1). Catalysed by NAD+ synthase (glutamine-hydrolysing): nadE (NCTC12082_00044).

Coenzyme A biosynthesis, pantothenate => CoA (module M00120, complete in this genome)
1. Pantothenate => D-4'-Phosphopantothenate. ATP + Pantothenate <=> ADP + D-4'-Phosphopantothenate (R03018, EC 2.7.1.33). Catalysed by type III pantothenate kinase: coaX (NCTC12082_00970).
2. D-4'-Phosphopantothenate => (R)-4'-Phosphopantothenoyl-L-cysteine. CTP + D-4'-Phosphopantothenate + L-Cysteine <=> CMP + Diphosphate + (R)-4'-Phosphopantothenoyl-L-cysteine (R04231, EC 6.3.2.5). Catalysed by phosphopantothenoylcysteine decarboxylase / phosphopantothenate---cysteine ligase: coaBC (NCTC12082_02507).
3. (R)-4'-Phosphopantothenoyl-L-cysteine => Pantetheine 4'-phosphate. (R)-4'-Phosphopantothenoyl-L-cysteine <=> Pantetheine 4'-phosphate + CO2 (R03269, EC 4.1.1.36). Catalysed by phosphopantothenoylcysteine decarboxylase / phosphopantothenate---cysteine ligase: coaBC.
4. Pantetheine 4'-phosphate => Dephospho-CoA. ATP + Pantetheine 4'-phosphate <=> Diphosphate + Dephospho-CoA (R03035, EC 2.7.7.3). Catalysed by pantetheine-phosphate adenylyltransferase: coaD (NCTC12082_01777).
5. Dephospho-CoA => CoA. ATP + Dephospho-CoA <=> ADP + CoA (R00130, EC 2.7.1.24). Catalysed by dephospho-CoA kinase: coaE (NCTC12082_00516).

Biotin biosynthesis, pimeloyl-ACP/CoA => biotin (module M00123, complete in this genome)
1. Pimeloyl-[acyl-carrier protein] => 8-Amino-7-oxononanoate. Pimeloyl-[acyl-carrier protein] + L-Alanine <=> 8-Amino-7-oxononanoate + Acyl-carrier protein + CO2 (R10124, EC 2.3.1.47). Catalysed by 8-amino-7-oxononanoate synthase: bioF (NCTC12082_00521).
2. New starting compound: Pimeloyl-CoA => 8-Amino-7-oxononanoate. Pimeloyl-CoA + L-Alanine <=> 8-Amino-7-oxononanoate + CoA + CO2 (R03210, EC 2.3.1.47). Catalysed by 8-amino-7-oxononanoate synthase: bioF.
3. 8-Amino-7-oxononanoate => 7,8-Diaminononanoate. S-Adenosyl-L-methionine + 8-Amino-7-oxononanoate <=> S-Adenosyl-4-methylthio-2-oxobutanoate + 7,8-Diaminononanoate (R03231, EC 2.6.1.62). Catalysed by adenosylmethionine---8-amino-7-oxononanoate aminotransferase: bioA (NCTC12082_00519).
4. 7,8-Diaminononanoate => Dethiobiotin. ATP + 7,8-Diaminononanoate + CO2 <=> ADP + Orthophosphate + Dethiobiotin (R03182, EC 6.3.3.3). Catalysed by dethiobiotin synthetase: bioD (NCTC12082_00523).
5. Dethiobiotin => Biotin. Dethiobiotin + Sulfur donor + 2 S-Adenosyl-L-methionine + 2 e- + 2 H+ <=> Biotin + 2 L-Methionine + 2 5'-Deoxyadenosine (R01078, EC 2.8.1.6). Catalysed by biotin synthase: bioB (NCTC12082_00520).

Adenine ribonucleotide biosynthesis, IMP => ADP,ATP (module M00049, complete in this genome)
1. IMP => N6-(1,2-Dicarboxyethyl)-AMP. GTP + IMP + L-Aspartate <=> GDP + Orthophosphate + N6-(1,2-Dicarboxyethyl)-AMP (R01135, EC 6.3.4.4). Catalysed by adenylosuccinate synthase: purA (NCTC12082_02668).
2. N6-(1,2-Dicarboxyethyl)-AMP => AMP. N6-(1,2-Dicarboxyethyl)-AMP <=> Fumarate + AMP (R01083, EC 4.3.2.2). Catalysed by adenylosuccinate lyase: purB (NCTC12082_00774).
3. AMP => ADP. ATP + AMP <=> 2 ADP (R00127, EC 2.7.4.3). Catalysed by adenylate kinase: adk (NCTC12082_00407).
4. ADP => ATP. ATP + NDP <=> ADP + Nucleoside triphosphate (R00331, EC 2.7.4.6). Catalysed by nucleoside-diphosphate kinase: ndk.

Lipoic acid biosynthesis, plants and bacteria, octanoyl-ACP => dihydrolipoyl-E2/H (module M00881, complete in this genome)
1. Octanoyl-[acp] => [Lipoyl-carrier protein E2]-N6-octanoyl-L-lysine. Octanoyl-[acp] + Lipoyl-carrier protein E2 <=> [Lipoyl-carrier protein E2]-N6-octanoyl-L-lysine + Acyl-carrier protein (R12427, EC 2.3.1.181). Catalysed by lipoyl(octanoyl) transferase: lipB (NCTC12082_00588).
2. [Lipoyl-carrier protein E2]-N6-octanoyl-L-lysine => Enzyme N6-(dihydrolipoyl)lysine. [Lipoyl-carrier protein E2]-N6-octanoyl-L-lysine + [Fe-S] cluster scaffold protein carrying a [4Fe-4S]2+ cluster + 2 S-Adenosyl-L-methionine + 2 Reduced [2Fe-2S] ferredoxin + 8 H+ <=> Enzyme N6-(dihydrolipoyl)lysine + [Fe-S] cluster scaffold protein + 2 Hydrogen sulfide + 4 Fe2+ + 2 L-Methionine + 2 5'-Deoxyadenosine + 2 Oxidized [2Fe-2S] ferredoxin (R12423, EC 2.8.1.8). Catalysed by lipoyl synthase: lipA (NCTC12082_00057).
3. From the substrate of step 1: Octanoyl-[acp] => [Glycine cleavage system H]-N6-octanoyl-L-lysine. Octanoyl-[acp] + Glycine cleavage system H <=> [Glycine cleavage system H]-N6-octanoyl-L-lysine + Acyl-carrier protein (R12428, EC 2.3.1.181). Catalysed by lipoyl(octanoyl) transferase: lipB.
4. [Glycine cleavage system H]-N6-octanoyl-L-lysine => Dihydrolipoylprotein. [Glycine cleavage system H]-N6-octanoyl-L-lysine + [Fe-S] cluster scaffold protein carrying a [4Fe-4S]2+ cluster + 2 S-Adenosyl-L-methionine + 2 Reduced [2Fe-2S] ferredoxin + 8 H+ <=> Dihydrolipoylprotein + [Fe-S] cluster scaffold protein + 2 Hydrogen sulfide + 4 Fe2+ + 2 L-Methionine + 2 5'-Deoxyadenosine + 2 Oxidized [2Fe-2S] ferredoxin (R12424, EC 2.8.1.8). Catalysed by lipoyl synthase: lipA.

Glutathione biosynthesis, glutamate => glutathione (module M00118, complete in this genome)
1. L-Glutamate => gamma-L-Glutamyl-L-cysteine. ATP + L-Glutamate + L-Cysteine <=> ADP + Orthophosphate + gamma-L-Glutamyl-L-cysteine (R00894, EC 6.3.2.2). Catalysed by glutamate---cysteine ligase: gshA (NCTC12082_02830).
2. gamma-L-Glutamyl-L-cysteine => Glutathione. ATP + gamma-L-Glutamyl-L-cysteine + Glycine <=> ADP + Orthophosphate + Glutathione (R00497, EC 6.3.2.3). Catalysed by glutathione synthase: gshB (NCTC12082_02831).

Riboflavin biosynthesis, plants and bacteria, GTP => riboflavin/FMN/FAD (module M00125, partly present)
1. GTP => 2,5-Diamino-6-(5-phospho-D-ribosylamino)pyrimidin-4(3H)-one. GTP + 4 H2O <=> Formate + 2,5-Diamino-6-(5-phospho-D-ribosylamino)pyrimidin-4(3H)-one + 2 Orthophosphate (R00425, EC 3.5.4.25). Catalysed by 3,4-dihydroxy 2-butanone 4-phosphate synthase / GTP cyclohydrolase II: ribA_1 (NCTC12082_00899).
2. 2,5-Diamino-6-(5-phospho-D-ribosylamino)pyrimidin-4(3H)-one => 5-Amino-6-(5'-phosphoribosylamino)uracil. 2,5-Diamino-6-(5-phospho-D-ribosylamino)pyrimidin-4(3H)-one + H2O <=> 5-Amino-6-(5'-phosphoribosylamino)uracil + Ammonia (R03459, EC 3.5.4.26). Catalysed by diaminohydroxyphosphoribosylaminopyrimidine deaminase / 5-amino-6-(5-phosphoribosylamino)uracil reductase: ribD (NCTC12082_00901).
3. 5-Amino-6-(5'-phosphoribosylamino)uracil => 5-Amino-6-(5'-phospho-D-ribitylamino)uracil. 5-Amino-6-(5'-phospho-D-ribitylamino)uracil + NADP+ <=> 5-Amino-6-(5'-phosphoribosylamino)uracil + NADPH + H+ (R03458, EC 1.1.1.193). Catalysed by diaminohydroxyphosphoribosylaminopyrimidine deaminase / 5-amino-6-(5-phosphoribosylamino)uracil reductase: ribD.
4. 5-Amino-6-(5'-phospho-D-ribitylamino)uracil => 5-Amino-6-(1-D-ribitylamino)uracil. Reaction R07280. No gene is listed for this step.
5. New starting compound: D-Ribulose 5-phosphate => L-3,4-Dihydroxybutan-2-one 4-phosphate. D-Ribulose 5-phosphate <=> L-3,4-Dihydroxybutan-2-one 4-phosphate + Formate (R07281, EC 4.1.99.12). Catalysed by 3,4-dihydroxy 2-butanone 4-phosphate synthase / GTP cyclohydrolase II: ribA_1.
6. 5-Amino-6-(1-D-ribitylamino)uracil + L-3,4-Dihydroxybutan-2-one 4-phosphate => 6,7-Dimethyl-8-(D-ribityl)lumazine. 5-Amino-6-(1-D-ribitylamino)uracil + L-3,4-Dihydroxybutan-2-one 4-phosphate <=> 6,7-Dimethyl-8-(D-ribityl)lumazine + 2 H2O + Orthophosphate (R04457, EC 2.5.1.78). Catalysed by 6,7-dimethyl-8-ribityllumazine synthase: ribH (NCTC12082_00898).
7. 6,7-Dimethyl-8-(D-ribityl)lumazine => Riboflavin. 2 6,7-Dimethyl-8-(D-ribityl)lumazine <=> Riboflavin + 5-Amino-6-(1-D-ribitylamino)uracil (R00066, EC 2.5.1.9). Catalysed by riboflavin synthase: ribE (NCTC12082_00900).
8. Riboflavin => FMN. ATP + Riboflavin <=> ADP + FMN (R00549, EC 2.7.1.26). Catalysed by riboflavin kinase / FMN adenylyltransferase: ribF (NCTC12082_00938).
9. FMN => FAD. ATP + FMN <=> Diphosphate + FAD (R00161, EC 2.7.7.2). Catalysed by riboflavin kinase / FMN adenylyltransferase: ribF.

De novo pyrimidine biosynthesis, glutamine (+ PRPP) => UMP (module M00051, partly present)
1. L-Glutamine => Carbamoyl phosphate. 2 ATP + L-Glutamine + HCO3- + H2O <=> 2 ADP + Orthophosphate + L-Glutamate + Carbamoyl phosphate (R00575, EC 6.3.5.5). Catalysed by carbamoyl-phosphate synthase large subunit: carB (NCTC12082_01161); carbamoyl-phosphate synthase small subunit: carA (NCTC12082_02758).
2. Carbamoyl phosphate => N-Carbamoyl-L-aspartate. Carbamoyl phosphate + L-Aspartate <=> Orthophosphate + N-Carbamoyl-L-aspartate (R01397, EC 2.1.3.2). Catalysed by aspartate carbamoyltransferase catalytic subunit: pyrB (NCTC12082_01237).
3. N-Carbamoyl-L-aspartate => (S)-Dihydroorotate. (S)-Dihydroorotate + H2O <=> N-Carbamoyl-L-aspartate (R01993, EC 3.5.2.3). Catalysed by dihydroorotase: pyrC (NCTC12082_01949).
4. (S)-Dihydroorotate => Orotate. (S)-Dihydroorotate + Quinone <=> Orotate + Hydroquinone (R01868, EC 1.3.5.2). Catalysed by dihydroorotate dehydrogenase: pyrD (NCTC12082_02865).
5. Orotate + 5-Phospho-alpha-D-ribose 1-diphosphate => Orotidine 5'-phosphate. Orotidine 5'-phosphate + Diphosphate <=> Orotate + 5-Phospho-alpha-D-ribose 1-diphosphate (R01870, EC 2.4.2.10). Catalysed by orotate phosphoribosyltransferase: pyrE (NCTC12082_00165).
6. Orotidine 5'-phosphate => UMP. Orotidine 5'-phosphate <=> UMP + CO2 (R00965, EC 4.1.1.23). Catalysed by orotidine-5'-phosphate decarboxylase: pyrF (NCTC12082_00420).

Pyridoxal phosphate biosynthesis, erythrose-4P => pyridoxal-P (module M00124, partly present)
1. D-Erythrose 4-phosphate <=> 4-Phospho-D-erythronate. Reaction R01825. No gene is listed for this step.
2. 4-Phospho-D-erythronate <=> 2-Oxo-3-hydroxy-4-phosphobutanoate. 4-Phospho-D-erythronate + NAD+ <=> 2-Oxo-3-hydroxy-4-phosphobutanoate + NADH + H+ (R04210, EC 1.1.1.290). Catalysed by erythronate-4-phosphate dehydrogenase: pdxB (NCTC12082_00964).
3. 2-Oxo-3-hydroxy-4-phosphobutanoate <=> O-Phospho-4-hydroxy-L-threonine. O-Phospho-4-hydroxy-L-threonine + 2-Oxoglutarate <=> 2-Oxo-3-hydroxy-4-phosphobutanoate + L-Glutamate (R05085, EC 2.6.1.52). Catalysed by phosphoserine aminotransferase: serC (NCTC12082_00413).
4. O-Phospho-4-hydroxy-L-threonine => 2-Amino-3-oxo-4-phosphonooxybutyrate. O-Phospho-4-hydroxy-L-threonine + NAD+ <=> 2-Amino-3-oxo-4-phosphonooxybutyrate + NADH + H+ (R05681, EC 1.1.1.262). Catalysed by 4-hydroxythreonine-4-phosphate dehydrogenase: pdxA (NCTC12082_02292).
5. 2-Amino-3-oxo-4-phosphonooxybutyrate => 3-Amino-2-oxopropyl phosphate. 2-Amino-3-oxo-4-phosphonooxybutyrate <=> 3-Amino-2-oxopropyl phosphate + CO2 (R07406, EC 1.1.1.262). Catalysed by 4-hydroxythreonine-4-phosphate dehydrogenase: pdxA.
6. 3-Amino-2-oxopropyl phosphate => Pyridoxine phosphate. 3-Amino-2-oxopropyl phosphate + 1-Deoxy-D-xylulose 5-phosphate <=> Pyridoxine phosphate + Orthophosphate + 2 H2O (R05838, EC 2.6.99.2). Catalysed by pyridoxine 5-phosphate synthase: pdxJ (NCTC12082_00929).
7. Pyridoxine phosphate => Pyridoxal phosphate. Pyridoxine phosphate + Oxygen <=> Hydrogen peroxide + Pyridoxal phosphate (R00278, EC 1.4.3.5). Catalysed by pyridoxamine 5'-phosphate oxidase: pdxH (NCTC12082_01786).

C1-unit interconversion, prokaryotes (module M00140, partly present)
1. Tetrahydrofolate => 5,10-Methylenetetrahydrofolate. 5,10-Methylenetetrahydrofolate + Glycine + H2O <=> Tetrahydrofolate + L-Serine (R00945, EC 2.1.2.1). Catalysed by glycine hydroxymethyltransferase: glyA (NCTC12082_02900).
2. 5,10-Methylenetetrahydrofolate <=> 5,10-Methenyltetrahydrofolate. 5,10-Methylenetetrahydrofolate + NADP+ <=> 5,10-Methenyltetrahydrofolate + NADPH (R01220, EC 1.5.1.5). Catalysed by methylenetetrahydrofolate dehydrogenase (NADP+) / methenyltetrahydrofolate cyclohydrolase: folD (NCTC12082_00760).
3. 5,10-Methenyltetrahydrofolate <=> 10-Formyltetrahydrofolate. 5,10-Methenyltetrahydrofolate + H2O <=> 10-Formyltetrahydrofolate + H+ (R01655, EC 3.5.4.9). Catalysed by methylenetetrahydrofolate dehydrogenase (NADP+) / methenyltetrahydrofolate cyclohydrolase: folD.
4. 10-Formyltetrahydrofolate => Tetrahydrofolate. Reaction R00943. No gene is listed for this step.

Pantothenate biosynthesis, valine/L-aspartate => pantothenate (module M00119, partly present)
1. L-Valine <=> 3-Methyl-2-oxobutanoic acid. Reaction R01214. No gene is listed for this step.
2. 3-Methyl-2-oxobutanoic acid => 2-Dehydropantoate. 5,10-Methylenetetrahydrofolate + 3-Methyl-2-oxobutanoic acid + H2O <=> Tetrahydrofolate + 2-Dehydropantoate (R01226, EC 2.1.2.11). Catalysed by 3-methyl-2-oxobutanoate hydroxymethyltransferase: panB (NCTC12082_01811).
3. 2-Dehydropantoate => (R)-Pantoate. Reaction R02472. No gene is listed for this step.
4. New starting compound: L-Aspartate => beta-Alanine. L-Aspartate <=> beta-Alanine + CO2 (R00489, EC 4.1.1.11). Catalysed by aspartate 1-decarboxylase: panD (NCTC12082_00850).
5. (R)-Pantoate + beta-Alanine => Pantothenate. ATP + (R)-Pantoate + beta-Alanine <=> AMP + Diphosphate + Pantothenate (R02473, EC 6.3.2.1). Catalysed by pantoate--beta-alanine ligase: panC (NCTC12082_01812).

Further reactions
* Uroporphyrinogen III => Precorrin 2. 2 S-Adenosyl-L-methionine + Uroporphyrinogen III <=> 2 S-Adenosyl-L-homocysteine + Precorrin 2 (R03194, EC 2.1.1.107). Catalysed by uroporphyrin-III C-methyltransferase: hemX (NCTC12082_01519).
* 1,4-Dihydroxy-2-naphthoyl-CoA => 1,4-Dihydroxy-2-naphthoate. 1,4-Dihydroxy-2-naphthoyl-CoA + H2O <=> 1,4-Dihydroxy-2-naphthoate + CoA (R07262, EC 3.1.2.28). Catalysed by 1,4-dihydroxy-2-naphthoyl-CoA hydrolase: ydiI (NCTC12082_00920).
* 1-Deoxy-D-xylulose 5-phosphate + Iminoglycine + Thiocarboxy-[sulfur-carrier protein] => 2-[(2R,5Z)-2-Carboxy-4-methylthiazol-5(2H)-ylidene]ethyl phosphate. 1-Deoxy-D-xylulose 5-phosphate + Iminoglycine + Thiocarboxy-[sulfur-carrier protein] <=> 2-[(2R,5Z)-2-Carboxy-4-methylthiazol-5(2H)-ylidene]ethyl phosphate + Sulfur-carrier protein + 2 H2O (R10247, EC 2.8.1.10). Catalysed by thiazole synthase: thiG (NCTC12082_00537).
* 4-Amino-2-methyl-5-(phosphooxymethyl)pyrimidine => 4-Amino-5-hydroxymethyl-2-methylpyrimidine diphosphate. ATP + 4-Amino-2-methyl-5-(phosphooxymethyl)pyrimidine <=> ADP + 4-Amino-5-hydroxymethyl-2-methylpyrimidine diphosphate (R04509, EC 2.7.4.7). Catalysed by hydroxymethylpyrimidine kinase / phosphomethylpyrimidine kinase / thiamine-phosphate diphosphorylase: thiE (NCTC12082_00536).
* 4-Amino-5-hydroxymethyl-2-methylpyrimidine diphosphate + 2-(2-Carboxy-4-methylthiazol-5-yl)ethyl phosphate => Thiamin monophosphate. 4-Amino-5-hydroxymethyl-2-methylpyrimidine diphosphate + 2-(2-Carboxy-4-methylthiazol-5-yl)ethyl phosphate <=> Thiamin monophosphate + Diphosphate + CO2 (R10712, EC 2.5.1.3). Catalysed by hydroxymethylpyrimidine kinase / phosphomethylpyrimidine kinase / thiamine-phosphate diphosphorylase: thiE.
* Thiamin monophosphate => Thiamin diphosphate. ATP + Thiamin monophosphate <=> ADP + Thiamin diphosphate (R00617, EC 2.7.4.16). Catalysed by thiamine-monophosphate kinase: thiL (NCTC12082_02903).
* Demethylmenaquinol => Menaquinol. Demethylmenaquinol + S-Adenosyl-L-methionine <=> Menaquinol + S-Adenosyl-L-homocysteine (R09736, EC 2.1.1.163). Catalysed by demethylmenaquinone methyltransferase / 2-methoxy-6-polyprenyl-1,4-benzoquinol methylase: ubiE_1.
* Coproporphyrin III => Fe-coproporphyrin III. Fe-coproporphyrin III + 2 H+ <=> Coproporphyrin III + Fe2+ (R11329, EC 4.99.1.9). Catalysed by protoporphyrin/coproporphyrin ferrochelatase: hemH.
* L-Kynurenine => 3-Hydroxy-L-kynurenine. L-Kynurenine + Oxygen + NADPH + H+ <=> 3-Hydroxy-L-kynurenine + NADP+ + H2O (R01960, EC 1.14.13.9). Catalysed by kynurenine 3-monooxygenase: kmo (NCTC12082_00150).
* Glycine => Iminoglycine. Glycine + Oxygen <=> Iminoglycine + Hydrogen peroxide (R07463, EC 1.4.3.19). Catalysed by glycine oxidase: NCTC12082_00539.
* D-Glucose 1-phosphate => UDP-glucose. UTP + D-Glucose 1-phosphate <=> Diphosphate + UDP-glucose (R00289, EC 2.7.7.9). Catalysed by UTP--glucose-1-phosphate uridylyltransferase: galU (NCTC12082_00954).
* UDP-glucose => UDP-glucuronate. UDP-glucose + H2O + 2 NAD+ <=> UDP-glucuronate + 2 NADH + 2 H+ (R00286, EC 1.1.1.22). Catalysed by UDPglucose 6-dehydrogenase: ugd (NCTC12082_00955).
* 3-Aminopropanal => beta-Alanine. 3-Aminopropanal + NAD+ + H2O <=> beta-Alanine + NADH + H+ (R00904, EC 1.2.1.3). Catalysed by aldehyde dehydrogenase (NAD+): puuC (NCTC12082_00629).
* 8-Amino-7-(carboxyamino)nonanoate => Dethiobiotin. 8-Amino-7-(carboxyamino)nonanoate + ATP <=> Dethiobiotin + ADP + Orthophosphate (R12934, EC 6.3.3.3). Catalysed by dethiobiotin synthetase: bioD.
* Chorismate => 4-Amino-4-deoxychorismate. Chorismate + L-Glutamine <=> 4-Amino-4-deoxychorismate + L-Glutamate (R01716, EC 2.6.1.85). Catalysed by para-aminobenzoate synthetase component I: pabB (NCTC12082_00806).
* 4-Amino-4-deoxychorismate => 4-Aminobenzoate. 4-Amino-4-deoxychorismate <=> 4-Aminobenzoate + Pyruvate (R05553, EC 4.1.3.38). Catalysed by 4-amino-4-deoxychorismate lyase: pabC (NCTC12082_01230).
* Phylloquinone => Phylloquinol. Phylloquinone + NADH + H+ <=> Phylloquinol + NAD+ (R03816, EC 1.6.5.2). Catalysed by NAD(P)H dehydrogenase (quinone): wrbA (NCTC12082_02327).
* Heme => Heme O. Heme + H2O + trans,trans-Farnesyl diphosphate <=> Heme O + Diphosphate (R07411, EC 2.5.1.141). Catalysed by heme o synthase: ctaB (NCTC12082_01248).
* Heme O => Heme A. Heme O + H2O + 2 Acceptor <=> Heme A + 2 Reduced acceptor (R07412, EC 1.17.99.9). Catalysed by heme a synthase: NCTC12082_01249.
* GTP => 7,8-Dihydroneopterin 3'-triphosphate. GTP + H2O <=> 7,8-Dihydroneopterin 3'-triphosphate + Formate (R00424, EC 3.5.4.16). Catalysed by GTP cyclohydrolase IA: folE.
* 7,8-Dihydroneopterin 3'-triphosphate => 6-Pyruvoyltetrahydropterin. 7,8-Dihydroneopterin 3'-triphosphate <=> 6-Pyruvoyltetrahydropterin + Triphosphate (R04286, EC 4.2.3.12). Catalysed by 6-pyruvoyltetrahydropterin/6-carboxytetrahydropterin synthase: NCTC12082_01925.
* 4-Methyl-5-(2-phosphooxyethyl)thiazole + 4-Amino-5-hydroxymethyl-2-methylpyrimidine diphosphate => Thiamin monophosphate. 4-Amino-5-hydroxymethyl-2-methylpyrimidine diphosphate + 4-Methyl-5-(2-phosphooxyethyl)thiazole <=> Diphosphate + Thiamin monophosphate (R03223, EC 2.5.1.3). Catalysed by hydroxymethylpyrimidine kinase / phosphomethylpyrimidine kinase / thiamine-phosphate diphosphorylase: thiE.
* Menaquinone => Menaquinol. Menaquinone + H+ + NADH <=> Menaquinol + NAD+ (R02964, EC 1.6.5.2). Catalysed by NAD(P)H dehydrogenase (quinone): wrbA.
* NAD+ => NADP+. ATP + NAD+ <=> ADP + NADP+ (R00104, EC 2.7.1.23). Catalysed by NAD+ kinase: ppnK (NCTC12082_01886).
* Dihydrofolate <=> Folate. Dihydrofolate + NAD+ <=> Folate + NADH + H+ (R02235, EC 1.5.1.3). Catalysed by dihydrofolate reductase: folA.
* Folate => Tetrahydrofolate. Tetrahydrofolate + 2 NAD+ <=> Folate + 2 NADH + 2 H+ (R00937, EC 1.5.1.3). Catalysed by dihydrofolate reductase: folA.
* Tetrahydrofolate <=> THF-L-glutamate. ATP + Tetrahydrofolate + L-Glutamate <=> ADP + Orthophosphate + THF-L-glutamate (R00942, EC 6.3.2.17). Catalysed by dihydrofolate synthase / folylpolyglutamate synthase: folC.
* Folate => Tetrahydrofolate. Tetrahydrofolate + 2 NADP+ <=> Folate + 2 NADPH + 2 H+ (R00940, EC 1.5.1.3). Catalysed by dihydrofolate reductase: folA.
* Dihydrofolate <=> Folate. Dihydrofolate + NADP+ <=> Folate + NADPH + H+ (R02236, EC 1.5.1.3). Catalysed by dihydrofolate reductase: folA.
* UDP-glucuronate <=> UDP-D-galacturonate (R01385, EC 5.1.3.6). Catalysed by UDP-glucuronate 4-epimerase: capI (NCTC12082_00146).
* 4-Amino-5-hydroxymethyl-2-methylpyrimidine => 4-Amino-2-methyl-5-(phosphooxymethyl)pyrimidine. ATP + 4-Amino-5-hydroxymethyl-2-methylpyrimidine <=> ADP + 4-Amino-2-methyl-5-(phosphooxymethyl)pyrimidine (R03471, EC 2.7.1.49). Catalysed by hydroxymethylpyrimidine kinase / phosphomethylpyrimidine kinase / thiamine-phosphate diphosphorylase: thiE.
* Enzyme N6-(dihydrolipoyl)lysine <=> Enzyme N6-(lipoyl)lysine. Enzyme N6-(dihydrolipoyl)lysine + NAD+ <=> Enzyme N6-(lipoyl)lysine + NADH + H+ (R07618, EC 1.8.1.4). Catalysed by dihydrolipoyl dehydrogenase: lpdA (NCTC12082_00734).
* L-Methionine => S-Adenosyl-L-methionine. Orthophosphate + Diphosphate + S-Adenosyl-L-methionine <=> ATP + L-Methionine + H2O (R00177, EC 2.5.1.6). Catalysed by S-adenosylmethionine synthetase: metK (NCTC12082_02759).
* Nicotinamide => Nicotinate. Nicotinamide + H2O <=> Nicotinate + Ammonia (R01268, EC 3.5.1.19). Catalysed by nicotinamidase/pyrazinamidase: NCTC12082_02480.
* Nicotinate => Nicotinate D-ribonucleotide. Nicotinate D-ribonucleotide + Diphosphate + ADP + Orthophosphate <=> Nicotinate + 5-Phospho-alpha-D-ribose 1-diphosphate + ATP + H2O + H+ (R01724, EC 6.3.4.21). Catalysed by nicotinate phosphoribosyltransferase: NCTC12082_02481.
* Biopterin => Tetrahydrobiopterin. Tetrahydrobiopterin + 2 NADP+ <=> Biopterin + 2 NADPH + 2 H+ (R01812, EC 1.5.1.33). Catalysed by pteridine reductase: fabG_7 (NCTC12082_01923).
* 3-(4-Hydroxyphenyl)pyruvate => Homogentisate. 3-(4-Hydroxyphenyl)pyruvate + Oxygen <=> Homogentisate + CO2 (R02521, EC 1.13.11.27). Catalysed by 4-hydroxyphenylpyruvate dioxygenase: lly (NCTC12082_00029).
* L-Cysteine => [Enzyme]-S-sulfanylcysteine. [Enzyme]-cysteine + L-Cysteine <=> [Enzyme]-S-sulfanylcysteine + L-Alanine (R07460, EC 2.8.1.7). Catalysed by cysteine desulfurase: iscS (NCTC12082_00977).
* Biopterin => 7,8-Dihydrobiopterin. 7,8-Dihydrobiopterin + NADP+ <=> Biopterin + NADPH + H+ (R12644, EC 1.5.1.33). Catalysed by pteridine reductase: fabG_7.
* 7,8-Dihydrobiopterin => Tetrahydrobiopterin. Tetrahydrobiopterin + NADP+ <=> 7,8-Dihydrobiopterin + NADPH + H+ (R11765, EC 1.5.1.3, 1.5.1.33). Catalysed by dihydrofolate reductase: folA; pteridine reductase: fabG_7.
* THF-polyglutamate <=> THF-polyglutamate. ATP + THF-polyglutamate(n) + L-Glutamate <=> ADP + Orthophosphate + THF-polyglutamate(n+1) (R04241, EC 6.3.2.17). Catalysed by dihydrofolate synthase / folylpolyglutamate synthase: folC.

Modules complete in this genome
* Tetrahydrofolate biosynthesis, GTP => THF (M00126)
* Adenine ribonucleotide biosynthesis, IMP => ADP,ATP (M00049)
* Pyrimidine ribonucleotide biosynthesis, UMP => UDP/UTP,CDP/CTP (M00052)
* NAD biosynthesis, aspartate => quinolinate => NAD (M00115)
* Ubiquinone biosynthesis, prokaryotes, chorismate (+ polyprenyl-PP) => ubiquinol (M00117)
* Glutathione biosynthesis, glutamate => glutathione (M00118)
* Coenzyme A biosynthesis, pantothenate => CoA (M00120)
* Heme biosynthesis, plants and bacteria, glutamate => heme (M00121)
* Biotin biosynthesis, pimeloyl-ACP/CoA => biotin (M00123)
* Pimeloyl-ACP biosynthesis, BioC-BioH pathway, malonyl-ACP => pimeloyl-ACP (M00572)
* Lipoic acid biosynthesis, plants and bacteria, octanoyl-ACP => dihydrolipoyl-E2/H (M00881)
